One subsystem of SRR9275132.asm1 (Gibbons-Lab/2021_microbiome_course_data), a genome-scale metabolic model of an organism or community that the file does not name: 3 reactions and 3 genes.
The model file names no subsystems; reactions are grouped by the subsystem or pathway that their identifiers have in BiGG, VMH, KEGG or MetaCyc, so a group may be only a fragment of its pathway.

1. Myo Inositol 1 phosphate synthase, EC 5.5.1.4
   D-Glucose 6-phosphate → 1D-myo-Inositol 1-phosphate  (cytosol)
   Genes: k141_737_9

2. 1D-myo-inositol-3-phosphate lyase (isomerizing), EC 5.5.1.4
   D-Glucose 6-phosphate ⇌ 1D-myo-Inositol 3-phosphate  (cytosol)
   Genes: k141_737_9

3. 1D-myo-Inositol 3-phosphate phosphohydrolase, EC 3.1.3.25
   H2O + 1D-myo-Inositol 3-phosphate → Myo-Inositol + Phosphate  (cytosol)
   Genes: k141_135_24 or k141_744_2

Genes: k141_737_9, k141_135_24, k141_744_2

Subsystem: Inositol phosphate metabolism